biotin biosynthesis I in an organism or community that the file does not name
Subsystem of Aliivibrio_sp_A37_bc81_testmultiplegenomes (TheMEMOLab/SalmonMicrobialGenomeAtlas_SMGA), a genome-scale metabolic model of an organism or community that the file does not name. It holds 8 reactions and 10 genes.
The model file names no subsystems; reactions are grouped by the subsystem or pathway that their identifiers have in BiGG, VMH, KEGG or MetaCyc, so a group may be only a fragment of its pathway.

1. biotin synthase, EC 2.8.1.6
   2 S-Adenosyl-L-methionine + L-Cysteine + Dethiobiotin -> 2 L-Methionine + L-Alanine + Biotin + 2 5'-Deoxyadenosine  (cytosol)
   Genes: Aliivibrio_sp._A37_bc81__testmultiplegenomes.RAST.CDS.2841

2. 3 oxo glutaryl acp methyl ester synthase
   Malonyl-[acyl-carrier protein] + Malonyl-acp-methyl-ester <-> CO2 + ACP + 3-Ketoglutaryl-ACP-methyl-ester  (cytosol)
   Genes: Aliivibrio_sp._A37_bc81__testmultiplegenomes.RAST.CDS.1190 or Aliivibrio_sp._A37_bc81__testmultiplegenomes.RAST.CDS.245 or Aliivibrio_sp._A37_bc81__testmultiplegenomes.RAST.CDS.1236 or Aliivibrio_sp._A37_bc81__testmultiplegenomes.RAST.CDS.242 or Aliivibrio_sp._A37_bc81__testmultiplegenomes.RAST.CDS.228

3. 3 oxo glutaryl acp methyl ester reductase, EC 1.1.1.100
   H+ + NADPH + 3-Ketoglutaryl-ACP-methyl-ester <-> NADP+ + 3-Hydroxyglutaryl-ACP-methyl-ester  (cytosol)
   Genes: Aliivibrio_sp._A37_bc81__testmultiplegenomes.RAST.CDS.244 or Aliivibrio_sp._A37_bc81__testmultiplegenomes.RAST.CDS.1238

4. RXN 11477c, EC 4.2.1.59
   3-Hydroxyglutaryl-ACP-methyl-ester -> H2O + Enoylglutaryl-ACP-methyl-esters  (cytosol)
   Genes: Aliivibrio_sp._A37_bc81__testmultiplegenomes.RAST.CDS.1460

5. RXN 11478c, EC 1.3.1.10
   H+ + NADPH + Enoylglutaryl-ACP-methyl-esters <-> NADP+ + Glutaryl-ACP-methyl-esters  (cytosol)
   Genes: Aliivibrio_sp._A37_bc81__testmultiplegenomes.RAST.CDS.287

6. RXN 11479c, EC 2.3.1.41
   Malonyl-[acyl-carrier protein] + Glutaryl-ACP-methyl-esters -> CO2 + ACP + 3-Ketopimeloyl-ACP-methyl-esters  (cytosol)
   Genes: Aliivibrio_sp._A37_bc81__testmultiplegenomes.RAST.CDS.1190 or Aliivibrio_sp._A37_bc81__testmultiplegenomes.RAST.CDS.242 or Aliivibrio_sp._A37_bc81__testmultiplegenomes.RAST.CDS.228 or Aliivibrio_sp._A37_bc81__testmultiplegenomes.RAST.CDS.245

7. 3 oxo pimeloyl acp methyl ester reductase, EC 1.1.1.100
   H+ + NADPH + 3-Ketopimeloyl-ACP-methyl-esters <-> NADP+ + 3-hydroxypimeloyl-ACP-methyl-esters  (cytosol)
   Genes: Aliivibrio_sp._A37_bc81__testmultiplegenomes.RAST.CDS.244 or Aliivibrio_sp._A37_bc81__testmultiplegenomes.RAST.CDS.1238

8. RXN 11481c, EC 4.2.1.59
   3-hydroxypimeloyl-ACP-methyl-esters -> H2O + Enoylpimeloyl-ACP-methyl-esters  (cytosol)
   Genes: Aliivibrio_sp._A37_bc81__testmultiplegenomes.RAST.CDS.1460

Genes: Aliivibrio_sp._A37_bc81__testmultiplegenomes.RAST.CDS.2841, Aliivibrio_sp._A37_bc81__testmultiplegenomes.RAST.CDS.244, Aliivibrio_sp._A37_bc81__testmultiplegenomes.RAST.CDS.1238, Aliivibrio_sp._A37_bc81__testmultiplegenomes.RAST.CDS.1460, Aliivibrio_sp._A37_bc81__testmultiplegenomes.RAST.CDS.287, Aliivibrio_sp._A37_bc81__testmultiplegenomes.RAST.CDS.1190, Aliivibrio_sp._A37_bc81__testmultiplegenomes.RAST.CDS.242, Aliivibrio_sp._A37_bc81__testmultiplegenomes.RAST.CDS.228, Aliivibrio_sp._A37_bc81__testmultiplegenomes.RAST.CDS.245, Aliivibrio_sp._A37_bc81__testmultiplegenomes.RAST.CDS.1236